2702.497 (emmamglass/bacterialvaginosis_interactions): Alanine, aspartate and glutamate metabolism
Organism: Gardnerella vaginalis
10 reactions and 13 genes.
The model file names no subsystems; reactions are grouped by the subsystem or pathway that their identifiers have in BiGG, VMH, KEGG or MetaCyc, so a group may be only a fragment of its pathway.
Identifiers like gva:HMPREF0424_0465 are KEGG genes, often of other species, which seem to stand in for this genome's matching genes.

- L-Aspartate ⇌ D-Aspartate in the cytosol. Aspartate Racemase (EC 5.1.1.13), encoded by gva:HMPREF0424_0465.
- Citrulline + ATP + L-Aspartate → PPi + AMP + 2 H+ + L-Argininosuccinate in the cytosol. ARGSS (EC 6.3.4.5), encoded by gva:HMPREF0424_0674.
- L-Argininosuccinate ⇌ L-Arginine + Fumarate in the cytosol. 2-(Nomega-L-arginino)succinate arginine-lyase (fumarate-forming) (EC 4.3.2.1), encoded by gva:HMPREF0424_0675.
- 2 L-Glutamate + NADP ⇌ 2-Oxoglutarate + L-Glutamine + NADPH + H+ in the cytosol. GOGAT (EC 1.4.1.13), encoded by mcg:GL4_3123.
- H2O + NADP + L-Glutamate ⇌ NH3 + NADPH + 2-Oxoglutarate + H+ in the cytosol. Glutamate Dehydrogenase 2 (EC 1.4.1.3, 1.4.1.4), encoded by mcg:GL4_3123.
- L-Alanine + 2-Oxoglutarate ⇌ Pyruvate + L-Glutamate in the cytosol. ALT (EC 2.6.1.2), encoded by gva:HMPREF0424_0819 or gva:HMPREF0424_1311.
- ATP + NH3 + L-Glutamate → ADP + Phosphate + L-Glutamine + H+ in the cytosol. Glutamate-Ammonia Ligase (EC 6.3.1.2), encoded by gva:HMPREF0424_1140 or gva:HMPREF0424_1112.
- H2O + L-Glutamine → NH3 + L-Glutamate in the cytosol. GLUN (EC 3.5.1.2, 3.5.1.38, 6.3.5.4), encoded by gva:HMPREF0424_0917 or haxi:HAALTHF_04080n or gva:HMPREF0424_0918.
- L-Glutamine + D-fructose-6-phosphate ⇌ L-Glutamate + D-Glucosamine phosphate in the cytosol. Glucosamine--Fructose-6-Phosphate Aminotransferase (Isomerizing) (EC 2.6.1.16), encoded by gva:HMPREF0424_1065.
- H2O + ATP + L-Aspartate + L-Glutamine → L-Asparagine + PPi + AMP + L-Glutamate + 2 H+ in the cytosol. AS (EC 6.3.5.4), encoded by gva:HMPREF0424_0474.

Genes: mcg:GL4_3123, gva:HMPREF0424_0675, gva:HMPREF0424_0819, gva:HMPREF0424_1311, gva:HMPREF0424_0917, haxi:HAALTHF_04080n, gva:HMPREF0424_0918, gva:HMPREF0424_1140, gva:HMPREF0424_1112, gva:HMPREF0424_0474, gva:HMPREF0424_1065, gva:HMPREF0424_0465, gva:HMPREF0424_0674